One subsystem of GEM_coregenes_L_fermentum__in_MRS (Wannesvb/2025_GEMS_syncom_vagina), a genome-scale metabolic model of an organism or community that the file does not name: 6 reactions and 1 gene.
The model file names no subsystems; reactions are grouped by the subsystem or pathway that their identifiers have in BiGG, VMH, KEGG or MetaCyc, so a group may be only a fragment of its pathway.

1. NADH hydratase
   H2O + NADH → (R)-NADHX  (cytosol)
   Genes: none (spontaneous)

2. NADHX epimerase
   Adenosine 5'-(3-{5-[(2S)-5-carbamoyl-2-hydroxy-3,4-dihydropyridin-1-yl]-5-deoxy-?-D-ribofuranosyl} dihydrogen diphosphate) ⇌ (R)-NADHX  (cytosol)
   Genes: GCF_002794315_1_ASM279431v1_protein_faa_WP_035436171_1

3. NADHX dehydratase
   ADP + Adenosine 5'-(3-{5-[(2S)-5-carbamoyl-2-hydroxy-3,4-dihydropyridin-1-yl]-5-deoxy-?-D-ribofuranosyl} dihydrogen diphosphate) → AMP + H+ + NADH + Phosphate  (cytosol)
   Genes: GCF_002794315_1_ASM279431v1_protein_faa_WP_035436171_1

4. NADPH hydratase
   H2O + NADPH → (R)-NADPHX  (cytosol)
   Genes: none (spontaneous)

5. NADPHX epimerase
   (R)-NADPHX ⇌ (S)-NADPHX  (cytosol)
   Genes: GCF_002794315_1_ASM279431v1_protein_faa_WP_035436171_1

6. NADPHX dehydratase
   ADP + (S)-NADPHX → AMP + H+ + NADPH + Phosphate  (cytosol)
   Genes: GCF_002794315_1_ASM279431v1_protein_faa_WP_035436171_1

Subsystem: Metabolite Repair